Recycling of Peptidoglycan Amino Acids|Protein degradation in an organism or community that the file does not name
Subsystem of TBepimetabat3475Balanced (celawson87/reverseEcology), a genome-scale metabolic model of an organism or community that the file does not name. It holds 18 reactions and 5 genes.

1. aminopeptidase
   H2O + ala-L-Thr-L <-> L-Threonine + L-Alanine  (cytoplasm)
   Genes: (kb|g.236063.CDS.589 or kb|g.236063.CDS.590) or kb|g.236063.CDS.906 or (kb|g.236063.CDS.649 or kb|g.236063.CDS.351)

2. aminopeptidase
   H2O + ala-L-glu-L <-> L-Alanine + L-Glutamate  (cytoplasm)
   Genes: (kb|g.236063.CDS.589 or kb|g.236063.CDS.590) or kb|g.236063.CDS.906 or (kb|g.236063.CDS.649 or kb|g.236063.CDS.351)

3. aminopeptidase
   H2O + gly-glu-L <-> Glycine + L-Glutamate  (cytoplasm)
   Genes: (kb|g.236063.CDS.589 or kb|g.236063.CDS.590) or kb|g.236063.CDS.906 or (kb|g.236063.CDS.649 or kb|g.236063.CDS.351)

4. aminopeptidase, EC 3.4.13.18
   H2O + gly-asp-L <-> Glycine + L-Aspartate  (cytoplasm)
   Genes: (kb|g.236063.CDS.589 or kb|g.236063.CDS.590) or kb|g.236063.CDS.906 or (kb|g.236063.CDS.649 or kb|g.236063.CDS.351)

5. Gly-Cys aminopeptidase, EC 3.4.11.2
   H2O + Gly-Cys <-> Glycine + L-Cysteine  (cytoplasm)
   Genes: (kb|g.236063.CDS.589 or kb|g.236063.CDS.590) or kb|g.236063.CDS.906 or (kb|g.236063.CDS.649 or kb|g.236063.CDS.351)

6. aminopeptidase
   H2O + gly-asn-L <-> Glycine + L-Asparagine  (cytoplasm)
   Genes: (kb|g.236063.CDS.589 or kb|g.236063.CDS.590) or kb|g.236063.CDS.906 or (kb|g.236063.CDS.649 or kb|g.236063.CDS.351)

7. Gly-Leu aminopeptidase, EC 3.4.11.2
   H2O + Gly-Leu <-> Glycine + L-Leucine  (cytoplasm)
   Genes: (kb|g.236063.CDS.589 or kb|g.236063.CDS.590) or kb|g.236063.CDS.906 or (kb|g.236063.CDS.649 or kb|g.236063.CDS.351)

8. aminopeptidase, EC 3.4.13.18
   H2O + L-alanylglycine <-> Glycine + L-Alanine  (cytoplasm)
   Genes: (kb|g.236063.CDS.589 or kb|g.236063.CDS.590) or kb|g.236063.CDS.906 or (kb|g.236063.CDS.649 or kb|g.236063.CDS.351)

9. membrane alanyl aminopeptidase, EC 3.4.11.2, 3.4.11.1, 3.4.11.23, 3.4.13.3
   H2O + Cys-Gly <-> Glycine + L-Cysteine  (cytoplasm)
   Genes: (kb|g.236063.CDS.589 or kb|g.236063.CDS.590) or kb|g.236063.CDS.906 or (kb|g.236063.CDS.649 or kb|g.236063.CDS.351)

10. aminopeptidase, EC 3.4.13.18
   H2O + Gly-Gln <-> Glycine + L-Glutamine  (cytoplasm)
   Genes: (kb|g.236063.CDS.589 or kb|g.236063.CDS.590) or kb|g.236063.CDS.906 or (kb|g.236063.CDS.649 or kb|g.236063.CDS.351)

11. Gly-Phe aminopeptidase, EC 3.4.11.2
   H2O + Gly-Phe <-> Glycine + L-Phenylalanine  (cytoplasm)
   Genes: (kb|g.236063.CDS.589 or kb|g.236063.CDS.590) or kb|g.236063.CDS.906 or (kb|g.236063.CDS.649 or kb|g.236063.CDS.351)

12. Gly-Try aminopeptidase, EC 3.4.11.2
   H2O + Gly-Tyr <-> Glycine + L-Tyrosine  (cytoplasm)
   Genes: (kb|g.236063.CDS.589 or kb|g.236063.CDS.590) or kb|g.236063.CDS.906 or (kb|g.236063.CDS.649 or kb|g.236063.CDS.351)

13. aminopeptidase, EC 3.4.13.18
   H2O + Gly-Met <-> Glycine + L-Methionine  (cytoplasm)
   Genes: (kb|g.236063.CDS.589 or kb|g.236063.CDS.590) or kb|g.236063.CDS.906 or (kb|g.236063.CDS.649 or kb|g.236063.CDS.351)

14. aminopeptidase, EC 3.4.13.18
   H2O + Ala-Gln <-> L-Alanine + L-Glutamine  (cytoplasm)
   Genes: (kb|g.236063.CDS.589 or kb|g.236063.CDS.590) or kb|g.236063.CDS.906 or (kb|g.236063.CDS.649 or kb|g.236063.CDS.351)

15. aminopeptidase, EC 3.4.13.18
   H2O + ala-L-asp-L <-> L-Alanine + L-Aspartate  (cytoplasm)
   Genes: (kb|g.236063.CDS.589 or kb|g.236063.CDS.590) or kb|g.236063.CDS.906 or (kb|g.236063.CDS.649 or kb|g.236063.CDS.351)

16. aminopeptidase, EC 3.4.13.18
   H2O + Ala-His <-> L-Alanine + L-Histidine  (cytoplasm)
   Genes: (kb|g.236063.CDS.589 or kb|g.236063.CDS.590) or kb|g.236063.CDS.906 or (kb|g.236063.CDS.649 or kb|g.236063.CDS.351)

17. aminopeptidase
   H2O + gly-pro-L -> Glycine + H+ + L-Proline  (cytoplasm)
   Genes: (kb|g.236063.CDS.589 or kb|g.236063.CDS.590) or kb|g.236063.CDS.906 or (kb|g.236063.CDS.649 or kb|g.236063.CDS.351)

18. aminopeptidase, EC 3.4.13.18
   H2O + Ala-Leu -> L-Alanine + L-Leucine  (cytoplasm)
   Genes: (kb|g.236063.CDS.589 or kb|g.236063.CDS.590) or kb|g.236063.CDS.906 or (kb|g.236063.CDS.649 or kb|g.236063.CDS.351)